Lactobacillus casei LC2W (Tjmoutinho/Lactobacillus): Thiamine metabolism
Organism: Lacticaseibacillus casei LC2W
7 reactions and 8 genes.
The model file names no subsystems; reactions are grouped by the subsystem or pathway that their identifiers have in BiGG, VMH, KEGG or MetaCyc, so a group may be only a fragment of its pathway.

1. ATP:thiamine diphosphotransferase (rxn00440_c), EC 2.7.6.2
   ATP + Thiamin <-> AMP + TPP + H+  (cytosol)
   Genes: 999378_._3_._peg_._1759

2. ATP:thiamin-phosphate phosphotransferase (rxn00438_c), EC 2.7.4.16
   ATP + H+ + Thiamine phosphate <-> ADP + TPP  (cytosol)
   Genes: 999378_._3_._peg_._1222

3. Thiamin hydrolase (rxn01537_c), EC 3.5.99.2
   H2O + Thiamin -> H+ + Toxopyrimidine + 4-Methyl-5--2-hydroxyethyl-thiazole  (cytosol)
   Genes: 999378_._3_._peg_._312 or 999378_._3_._peg_._3034

4. ATP:4-amino-5-hydroxymethyl-2-methylpyrimidine 5-phosphotransferase (rxn02484_c), EC 2.7.1.49
   ATP + Toxopyrimidine <-> ADP + H+ + 4-Amino-5-phosphomethyl-2-methylpyrimidine  (cytosol)
   Genes: 999378_._3_._peg_._316 or 999378_._3_._peg_._755

5. ATP:4-amino-2-methyl-5-phosphomethylpyrimidine phosphotransferase (rxn03108_c), EC 2.7.4.7
   ATP + H+ + 4-Amino-5-phosphomethyl-2-methylpyrimidine <-> ADP + 4-Amino-2-methyl-5-diphosphomethylpyrimidine  (cytosol)
   Genes: 999378_._3_._peg_._316 or 999378_._3_._peg_._755

6. 2-methyl-4-amino-5-hydroxymethylpyrimidine-diphosphate:4-methyl-5-(2-phosphoethyl)-thiazole 2-methyl-4-aminopyridine-5-methenyltransferase (rxn02305_c), EC 2.5.1.3
   4-Methyl-5--2-phosphoethyl-thiazole + 4-Amino-2-methyl-5-diphosphomethylpyrimidine <-> PPi + Thiamine phosphate  (cytosol)
   Genes: 999378_._3_._peg_._315

7. ATP:4-methyl-5-(2-hydroxyethyl)-thiazole 2-phosphotransferase (rxn03075_c), EC 2.7.1.50
   ATP + 4-Methyl-5--2-hydroxyethyl-thiazole <-> ADP + H+ + 4-Methyl-5--2-phosphoethyl-thiazole  (cytosol)
   Genes: 999378_._3_._peg_._314